L_lactis_3A (DriesClose/Validation-PaRMMoSaHN), a genome-scale metabolic model of an organism or community that the file does not name: subsystems with one or two reactions (part 3 of 4)

- Isopentenyldiphosphate + Farnesyldiphosphate => PPi + H+ + Geranylgeranyl diphosphate in the cytosol. trans,trans-Farnesyl-diphosphate:isopentenyl-diphosphate farnesyltranstransferase (EC 2.5.1.29), encoded by EABAIN_04610.
Subsystem: paspaline biosynthesis

- Isopentenyldiphosphate + Farnesyldiphosphate => PPi + H+ + Geranylgeranyl diphosphate in the cytosol. trans,trans-Farnesyl-diphosphate:isopentenyl-diphosphate farnesyltranstransferase (EC 2.5.1.29), encoded by EABAIN_04610.
Subsystem: brassicicene C biosynthesis

- Isopentenyldiphosphate + Farnesyldiphosphate => PPi + H+ + Geranylgeranyl diphosphate in the cytosol. trans,trans-Farnesyl-diphosphate:isopentenyl-diphosphate farnesyltranstransferase (EC 2.5.1.29), encoded by EABAIN_04610.
Subsystem: ophiobolin F biosynthesis

- ATP + D-fructose-1-phosphate => H+ + ADP + D-fructose-1,6-bisphosphate in the cytosol. ATP:D-fructose-1-phosphate 6-phosphotransferase (EC 2.7.1.56), encoded by EABAIN_05465 or EABAIN_12520.
- ATP + D-Tagatose 6-phosphate => H+ + ADP + D-Tagatose 1,6-biphosphate in the cytosol. ATP:D-tagatose-6-phosphate 1-phosphotransferase (EC 2.7.1.11), encoded by EABAIN_05465 or EABAIN_07175 or EABAIN_12520.
Subsystem: fructose degradation

- 2 H+ + 2 NADH + HMG-CoA => 2 NAD + CoA + Mevalonic acid in the cytosol. (R)-Mevalonate:NAD+ oxidoreductase (CoA-acetylating) (EC 1.1.1.88), encoded by EABAIN_08105.
Subsystem: mevalonate degradation

- N-Acetyl-D-glucosamine 6-phosphate <=> N-Acetylmannosamine 6-phosphate in the cytosol. N-Acetyl-D-glucosamine 6-phosphate 2-epimerase (EC 5.1.3.9), encoded by EABAIN_06275.
- N-Acyl-D-mannosamine 6-phosphate <=> N-Acyl-D-glucosamine 6-phosphate in the cytosol. N-Acyl-D-glucosamine 6-phosphate 2-epimerase (EC 5.1.3.9), encoded by EABAIN_06275.
Subsystem: N-acetylneuraminate and N-acetylmannosamine degradation I

- NAD + Retinol <=> H+ + NADH + Retinal in the cytosol. Retinol:NAD+ oxidoreductase (EC 1.1.1.1), encoded by EABAIN_00310 or EABAIN_11850.
Subsystem: retinoate biosynthesis I

- H2O + Thiamin => H+ + Toxopyrimidine + 4-Methyl-5--2-hydroxyethyl-thiazole in the cytosol. Thiamin hydrolase (EC 3.5.99.2), encoded by EABAIN_09705.
Subsystem: base-degraded thiamine salvage

- H2O + O2 + Tryptamine => NH3 + H2O2 + Indoleacetaldehyde in the cytosol. Tryptamine:oxygen oxidoreductase(deaminating)(flavin-containing) (EC 1.4.3.4, 1.4.3.9), encoded by EABAIN_01290.
Subsystem: beta-alanine biosynthesis I

- H2O + O2 + Tryptamine => NH3 + H2O2 + Indoleacetaldehyde in the cytosol. Tryptamine:oxygen oxidoreductase(deaminating)(flavin-containing) (EC 1.4.3.4, 1.4.3.9), encoded by EABAIN_01290.
Subsystem: N-methyl-Δ1-pyrrolinium cation biosynthesis

- ATP + CoA + Ferulate => PPi + H+ + AMP + Feruloyl-CoA in the cytosol. Ferulate:CoA ligase (AMP-forming) (EC 6.2.1.34), encoded by EABAIN_03965.
Subsystem: flavonoid biosynthesis

- ATP + CoA + Ferulate => PPi + H+ + AMP + Feruloyl-CoA in the cytosol. Ferulate:CoA ligase (AMP-forming) (EC 6.2.1.34), encoded by EABAIN_03965.
Subsystem: xanthohumol biosynthesis

- ATP + CoA + Ferulate => PPi + H+ + AMP + Feruloyl-CoA in the cytosol. Ferulate:CoA ligase (AMP-forming) (EC 6.2.1.34), encoded by EABAIN_03965.
Subsystem: chlorogenic acid biosynthesis II

- ATP + CoA + Ferulate => PPi + H+ + AMP + Feruloyl-CoA in the cytosol. Ferulate:CoA ligase (AMP-forming) (EC 6.2.1.34), encoded by EABAIN_03965.
Subsystem: phaselate biosynthesis

- ATP + CoA + Ferulate => PPi + H+ + AMP + Feruloyl-CoA in the cytosol. Ferulate:CoA ligase (AMP-forming) (EC 6.2.1.34), encoded by EABAIN_03965.
Subsystem: ferulate degradation

- ATP + CoA + Ferulate => PPi + H+ + AMP + Feruloyl-CoA in the cytosol. Ferulate:CoA ligase (AMP-forming) (EC 6.2.1.34), encoded by EABAIN_03965.
Subsystem: caffeoylglucarate biosynthesis

- ATP + CoA + Ferulate => PPi + H+ + AMP + Feruloyl-CoA in the cytosol. Ferulate:CoA ligase (AMP-forming) (EC 6.2.1.34), encoded by EABAIN_03965.
Subsystem: umbelliferone biosynthesis

- ATP + CoA + Ferulate => PPi + H+ + AMP + Feruloyl-CoA in the cytosol. Ferulate:CoA ligase (AMP-forming) (EC 6.2.1.34), encoded by EABAIN_03965.
Subsystem: 4-coumarate degradation (anaerobic)

- ATP + CoA + Ferulate => PPi + H+ + AMP + Feruloyl-CoA in the cytosol. Ferulate:CoA ligase (AMP-forming) (EC 6.2.1.34), encoded by EABAIN_03965.
Subsystem: naringenin biosynthesis (engineered)

- ATP + CoA + Ferulate => PPi + H+ + AMP + Feruloyl-CoA in the cytosol. Ferulate:CoA ligase (AMP-forming) (EC 6.2.1.34), encoded by EABAIN_03965.
Subsystem: hydroxycinnamate sugar acid ester biosynthesis

- ATP + CoA + Ferulate => PPi + H+ + AMP + Feruloyl-CoA in the cytosol. Ferulate:CoA ligase (AMP-forming) (EC 6.2.1.34), encoded by EABAIN_03965.
Subsystem: Amaryllidacea alkaloids biosynthesis

- ATP + CoA + Ferulate => PPi + H+ + AMP + Feruloyl-CoA in the cytosol. Ferulate:CoA ligase (AMP-forming) (EC 6.2.1.34), encoded by EABAIN_03965.
Subsystem: flavonoid di-C-glucosylation

- ATP + CoA + Ferulate => PPi + H+ + AMP + Feruloyl-CoA in the cytosol. Ferulate:CoA ligase (AMP-forming) (EC 6.2.1.34), encoded by EABAIN_03965.
Subsystem: 4-coumarate degradation (aerobic)

- ATP + CoA + Ferulate => PPi + H+ + AMP + Feruloyl-CoA in the cytosol. Ferulate:CoA ligase (AMP-forming) (EC 6.2.1.34), encoded by EABAIN_03965.
Subsystem: trans-caffeate degradation (aerobic)

- H+ + NADPH + 2-Oxopropanal => NADP + L-Lactaldehyde in the cytosol. (S)-Lactaldehyde:NADP+ oxidoreductase (EC 1.1.1.283), encoded by EABAIN_01540 or EABAIN_01890 or EABAIN_10490.
Subsystem: methylglyoxal degradation II

- 2-Oxoglutarate + 5-Aminopentanoate <=> L-Glutamate + 5-Oxopentanoate in the cytosol. 5-Aminopentanoate:2-oxoglutarate aminotransferase (EC 2.6.1.48), encoded by EABAIN_04320.
Subsystem: L-lysine degradation III

- 2-Oxoglutarate + 5-Aminopentanoate <=> L-Glutamate + 5-Oxopentanoate in the cytosol. 5-Aminopentanoate:2-oxoglutarate aminotransferase (EC 2.6.1.48), encoded by EABAIN_04320.
Subsystem: L-lysine degradation IV

- Glucose-1-phosphate + TTP <=> PPi + dTDPglucose in the cytosol. dTTP:alpha-D-glucose-1-phosphate thymidylyltransferase (EC 2.7.7.24), encoded by EABAIN_01160.
- dTDPglucose => H2O + dTDP-4-oxo-6-deoxy-D-glucose in the cytosol. dTDPglucose 4,6-hydro-lyase (EC 4.2.1.46), encoded by EABAIN_01180.
Subsystem: dTDP-D-forosamine biosynthesis

- Glucose-1-phosphate + TTP <=> PPi + dTDPglucose in the cytosol. dTTP:alpha-D-glucose-1-phosphate thymidylyltransferase (EC 2.7.7.24), encoded by EABAIN_01160.
- dTDPglucose => H2O + dTDP-4-oxo-6-deoxy-D-glucose in the cytosol. dTDPglucose 4,6-hydro-lyase (EC 4.2.1.46), encoded by EABAIN_01180.
Subsystem: dTDP-D-desosamine biosynthesis

- Glucose-1-phosphate + TTP <=> PPi + dTDPglucose in the cytosol. dTTP:alpha-D-glucose-1-phosphate thymidylyltransferase (EC 2.7.7.24), encoded by EABAIN_01160.
- dTDPglucose => H2O + dTDP-4-oxo-6-deoxy-D-glucose in the cytosol. dTDPglucose 4,6-hydro-lyase (EC 4.2.1.46), encoded by EABAIN_01180.
Subsystem: dTDP-3-acetamido-alpha-D-fucose biosynthesis

- Glucose-1-phosphate + TTP <=> PPi + dTDPglucose in the cytosol. dTTP:alpha-D-glucose-1-phosphate thymidylyltransferase (EC 2.7.7.24), encoded by EABAIN_01160.
- dTDPglucose => H2O + dTDP-4-oxo-6-deoxy-D-glucose in the cytosol. dTDPglucose 4,6-hydro-lyase (EC 4.2.1.46), encoded by EABAIN_01180.
Subsystem: dTDP-D-olivose, dTDP-D-oliose and dTDP-D-mycarose biosynthesis

- Glucose-1-phosphate + TTP <=> PPi + dTDPglucose in the cytosol. dTTP:alpha-D-glucose-1-phosphate thymidylyltransferase (EC 2.7.7.24), encoded by EABAIN_01160.
- dTDPglucose => H2O + dTDP-4-oxo-6-deoxy-D-glucose in the cytosol. dTDPglucose 4,6-hydro-lyase (EC 4.2.1.46), encoded by EABAIN_01180.
Subsystem: dTDP-L-olivose biosynthesis

- Glucose-1-phosphate + TTP <=> PPi + dTDPglucose in the cytosol. dTTP:alpha-D-glucose-1-phosphate thymidylyltransferase (EC 2.7.7.24), encoded by EABAIN_01160.
- dTDPglucose => H2O + dTDP-4-oxo-6-deoxy-D-glucose in the cytosol. dTDPglucose 4,6-hydro-lyase (EC 4.2.1.46), encoded by EABAIN_01180.
Subsystem: dTDP-L-mycarose biosynthesis

- Glucose-1-phosphate + TTP <=> PPi + dTDPglucose in the cytosol. dTTP:alpha-D-glucose-1-phosphate thymidylyltransferase (EC 2.7.7.24), encoded by EABAIN_01160.
- dTDPglucose => H2O + dTDP-4-oxo-6-deoxy-D-glucose in the cytosol. dTDPglucose 4,6-hydro-lyase (EC 4.2.1.46), encoded by EABAIN_01180.
Subsystem: dTDP-L-megosamine biosynthesis

- Glucose-1-phosphate + TTP <=> PPi + dTDPglucose in the cytosol. dTTP:alpha-D-glucose-1-phosphate thymidylyltransferase (EC 2.7.7.24), encoded by EABAIN_01160.
- dTDPglucose => H2O + dTDP-4-oxo-6-deoxy-D-glucose in the cytosol. dTDPglucose 4,6-hydro-lyase (EC 4.2.1.46), encoded by EABAIN_01180.
Subsystem: dTDP-4-O-demethyl-beta-L-noviose biosynthesis

- Glucose-1-phosphate + TTP <=> PPi + dTDPglucose in the cytosol. dTTP:alpha-D-glucose-1-phosphate thymidylyltransferase (EC 2.7.7.24), encoded by EABAIN_01160.
- dTDPglucose => H2O + dTDP-4-oxo-6-deoxy-D-glucose in the cytosol. dTDPglucose 4,6-hydro-lyase (EC 4.2.1.46), encoded by EABAIN_01180.
Subsystem: dTDP-D-beta-fucofuranose biosynthesis

- Glucose-1-phosphate + TTP <=> PPi + dTDPglucose in the cytosol. dTTP:alpha-D-glucose-1-phosphate thymidylyltransferase (EC 2.7.7.24), encoded by EABAIN_01160.
- dTDPglucose => H2O + dTDP-4-oxo-6-deoxy-D-glucose in the cytosol. dTDPglucose 4,6-hydro-lyase (EC 4.2.1.46), encoded by EABAIN_01180.
Subsystem: dTDP-N-acetylthomosamine biosynthesis

- Glucose-1-phosphate + TTP <=> PPi + dTDPglucose in the cytosol. dTTP:alpha-D-glucose-1-phosphate thymidylyltransferase (EC 2.7.7.24), encoded by EABAIN_01160.
- dTDPglucose => H2O + dTDP-4-oxo-6-deoxy-D-glucose in the cytosol. dTDPglucose 4,6-hydro-lyase (EC 4.2.1.46), encoded by EABAIN_01180.
Subsystem: dTDP-N-acetylviosamine biosynthesis

- Glucose-1-phosphate + TTP <=> PPi + dTDPglucose in the cytosol. dTTP:alpha-D-glucose-1-phosphate thymidylyltransferase (EC 2.7.7.24), encoded by EABAIN_01160.
- dTDPglucose => H2O + dTDP-4-oxo-6-deoxy-D-glucose in the cytosol. dTDPglucose 4,6-hydro-lyase (EC 4.2.1.46), encoded by EABAIN_01180.
Subsystem: dTDP-3-acetamido-3,6-dideoxy-alpha-D-glucose biosynthesis

- Glucose-1-phosphate + TTP <=> PPi + dTDPglucose in the cytosol. dTTP:alpha-D-glucose-1-phosphate thymidylyltransferase (EC 2.7.7.24), encoded by EABAIN_01160.
- dTDPglucose => H2O + dTDP-4-oxo-6-deoxy-D-glucose in the cytosol. dTDPglucose 4,6-hydro-lyase (EC 4.2.1.46), encoded by EABAIN_01180.
Subsystem: dTDP-6-deoxy-alpha-D-allose biosynthesis

- Glucose-1-phosphate + TTP <=> PPi + dTDPglucose in the cytosol. dTTP:alpha-D-glucose-1-phosphate thymidylyltransferase (EC 2.7.7.24), encoded by EABAIN_01160.
- dTDPglucose => H2O + dTDP-4-oxo-6-deoxy-D-glucose in the cytosol. dTDPglucose 4,6-hydro-lyase (EC 4.2.1.46), encoded by EABAIN_01180.
Subsystem: dTDP-alpha-D-mycaminose biosynthesis

- Glucose-1-phosphate + TTP <=> PPi + dTDPglucose in the cytosol. dTTP:alpha-D-glucose-1-phosphate thymidylyltransferase (EC 2.7.7.24), encoded by EABAIN_01160.
- dTDPglucose => H2O + dTDP-4-oxo-6-deoxy-D-glucose in the cytosol. dTDPglucose 4,6-hydro-lyase (EC 4.2.1.46), encoded by EABAIN_01180.
Subsystem: dTDP-beta-L-4-epi-vancosamine biosynthesis

- Glucose-1-phosphate + TTP <=> PPi + dTDPglucose in the cytosol. dTTP:alpha-D-glucose-1-phosphate thymidylyltransferase (EC 2.7.7.24), encoded by EABAIN_01160.
- dTDPglucose => H2O + dTDP-4-oxo-6-deoxy-D-glucose in the cytosol. dTDPglucose 4,6-hydro-lyase (EC 4.2.1.46), encoded by EABAIN_01180.
Subsystem: dTDP-beta-L-digitoxose biosynthesis

- Glucose-1-phosphate + TTP <=> PPi + dTDPglucose in the cytosol. dTTP:alpha-D-glucose-1-phosphate thymidylyltransferase (EC 2.7.7.24), encoded by EABAIN_01160.
- dTDPglucose => H2O + dTDP-4-oxo-6-deoxy-D-glucose in the cytosol. dTDPglucose 4,6-hydro-lyase (EC 4.2.1.46), encoded by EABAIN_01180.
Subsystem: dTDP-D-ravidosamine and dTDP-4-acetyl-D-ravidosamine biosynthesis

- Glucose-1-phosphate + TTP <=> PPi + dTDPglucose in the cytosol. dTTP:alpha-D-glucose-1-phosphate thymidylyltransferase (EC 2.7.7.24), encoded by EABAIN_01160.
- dTDPglucose => H2O + dTDP-4-oxo-6-deoxy-D-glucose in the cytosol. dTDPglucose 4,6-hydro-lyase (EC 4.2.1.46), encoded by EABAIN_01180.
Subsystem: dTDP-L-daunosamine biosynthesis

- Glucose-1-phosphate + TTP <=> PPi + dTDPglucose in the cytosol. dTTP:alpha-D-glucose-1-phosphate thymidylyltransferase (EC 2.7.7.24), encoded by EABAIN_01160.
- dTDPglucose => H2O + dTDP-4-oxo-6-deoxy-D-glucose in the cytosol. dTDPglucose 4,6-hydro-lyase (EC 4.2.1.46), encoded by EABAIN_01180.
Subsystem: dTDP-sibirosamine biosynthesis

- Indoleglycerol phosphate <=> indol + Glyceraldehyde3-phosphate in the cytosol. (1S,2R)-1-C-(indol-3-yl)glycerol 3-phosphate D-glyceraldehyde-3-phosphate-lyase (EC 4.2.1.20), encoded by EABAIN_07530 and EABAIN_07535.
Subsystem: DIBOA-glucoside biosynthesis

- NAD + (S,S)-2,3-Butanediol <=> H+ + NADH + ACTN in the cytosol. (S,S)-Butane-2,3-diol:NAD+ oxidoreductase (EC 1.1.1.76), encoded by EABAIN_05235.
Subsystem: (S,S)-butanediol degradation

- NAD + (S,S)-2,3-Butanediol <=> H+ + NADH + ACTN in the cytosol. (S,S)-Butane-2,3-diol:NAD+ oxidoreductase (EC 1.1.1.76), encoded by EABAIN_05235.
Subsystem: (S,S)-butanediol biosynthesis

- H+ + NADH + Propanal <=> NAD + Optal in the cytosol. Propane-1,3-diol:NAD+ 1-oxidoreductase (EC 1.1.1.1), encoded by EABAIN_11850.
- NAD + 1,3-Propanediol <=> H+ + NADH + 3-Hydroxypropanal in the cytosol. propane-1,3-diol:NAD+ 1-oxidoreductase (EC 1.1.1.202), encoded by EABAIN_11850.
Subsystem: glycerol degradation III

- NAD + Bilirubin <=> H+ + NADH + Biliverdin in the cytosol. Bilirubin:NAD+ oxidoreductase (EC 1.3.1.24), encoded by EABAIN_05935.
- NADP + Bilirubin <=> H+ + NADPH + Biliverdin in the cytosol. Bilirubin:NADP+ oxidoreductase (EC 1.3.1.24), encoded by EABAIN_05935.
Subsystem: heme degradation I

- D-Xylonate => H2O + 2-Dehydro-3-deoxy-D-xylonate in the cytosol. D-Xylonate hydro-lyase (EC 4.2.1.82), encoded by EABAIN_06470.
Subsystem: D-xylose degradation VI

- NADP + Pantoate <=> H+ + NADPH + 2-Dehydropantoate in the cytosol. (R)-Pantoate:NADP+ 2-oxidoreductase (EC 1.1.1.169), encoded by EABAIN_07120.
Subsystem: phosphopantothenate biosynthesis III (archaebacteria)

- L-Arabinonate => H2O + 2-Dehydro-3-deoxy-L-pentonate in the cytosol. L-Arabinonate hydro-lyase (EC 4.2.1.25), encoded by EABAIN_06470.
Subsystem: L-arabinose degradation V

- NADP + (+)-Neomenthol <=> H+ + NADPH + l-Menthone in the cytosol. (+)-neomenthol:NADP+ oxidoreductase (EC 1.1.1.208), encoded by EABAIN_00595.
Subsystem: menthol biosynthesis

- NADP + 1,2-Propanediol <=> H+ + NADPH + Lactaldehyde in the cytosol. Propane-1,2-diol:NAD+ 1-oxidoreductase (EC 1.1.1.21, 1.1.1.139), encoded by EABAIN_01540 or EABAIN_01890 or EABAIN_10490.
- NADP + (2S)-propane-1,2-diol <=> H+ + NADPH + L-Lactaldehyde in the cytosol. Propane-1,2-diol:NAD+ 1-oxidoreductase (EC 1.1.1.21, 1.1.1.139), encoded by EABAIN_01540 or EABAIN_01890 or EABAIN_10490.
Subsystem: 1,2-propanediol biosynthesis from lactate (engineered)

- NAD + 2-phenylethanol <=> H+ + NADH + alpha-Tolualdehyde in the cytosol. Phenylethylalcohol:NAD+ oxidoreductase (EC 1.1.1.1), encoded by EABAIN_11850.
- NAD + Tyrosol <=> H+ + NADH + 4-Hydroxyphenylacetaldehyde in the cytosol. 4-Hydroxyphenylethanol:NAD+ oxidoreductase (EC 1.1.1.1), encoded by EABAIN_11850.
Subsystem: m-cresol degradation

- NAD + 2-phenylethanol <=> H+ + NADH + alpha-Tolualdehyde in the cytosol. Phenylethylalcohol:NAD+ oxidoreductase (EC 1.1.1.1), encoded by EABAIN_11850.
- NAD + Tyrosol <=> H+ + NADH + 4-Hydroxyphenylacetaldehyde in the cytosol. 4-Hydroxyphenylethanol:NAD+ oxidoreductase (EC 1.1.1.1), encoded by EABAIN_11850.
Subsystem: 1,3-dimethylbenzene degradation to 3-methylbenzoate

- NAD + 2-phenylethanol <=> H+ + NADH + alpha-Tolualdehyde in the cytosol. Phenylethylalcohol:NAD+ oxidoreductase (EC 1.1.1.1), encoded by EABAIN_11850.
- NAD + Tyrosol <=> H+ + NADH + 4-Hydroxyphenylacetaldehyde in the cytosol. 4-Hydroxyphenylethanol:NAD+ oxidoreductase (EC 1.1.1.1), encoded by EABAIN_11850.
Subsystem: 1,4-dimethylbenzene degradation to 4-methylbenzoate

- NAD + 2-phenylethanol <=> H+ + NADH + alpha-Tolualdehyde in the cytosol. Phenylethylalcohol:NAD+ oxidoreductase (EC 1.1.1.1), encoded by EABAIN_11850.
- NAD + Tyrosol <=> H+ + NADH + 4-Hydroxyphenylacetaldehyde in the cytosol. 4-Hydroxyphenylethanol:NAD+ oxidoreductase (EC 1.1.1.1), encoded by EABAIN_11850.
Subsystem: 3-chlorotoluene degradation II

- NAD + 2-phenylethanol <=> H+ + NADH + alpha-Tolualdehyde in the cytosol. Phenylethylalcohol:NAD+ oxidoreductase (EC 1.1.1.1), encoded by EABAIN_11850.
- NAD + Tyrosol <=> H+ + NADH + 4-Hydroxyphenylacetaldehyde in the cytosol. 4-Hydroxyphenylethanol:NAD+ oxidoreductase (EC 1.1.1.1), encoded by EABAIN_11850.
Subsystem: salicortin biosynthesis

- NAD + 2-phenylethanol <=> H+ + NADH + alpha-Tolualdehyde in the cytosol. Phenylethylalcohol:NAD+ oxidoreductase (EC 1.1.1.1), encoded by EABAIN_11850.
- NAD + Tyrosol <=> H+ + NADH + 4-Hydroxyphenylacetaldehyde in the cytosol. 4-Hydroxyphenylethanol:NAD+ oxidoreductase (EC 1.1.1.1), encoded by EABAIN_11850.
Subsystem: salicin biosynthesis

- NAD + 2-phenylethanol <=> H+ + NADH + alpha-Tolualdehyde in the cytosol. Phenylethylalcohol:NAD+ oxidoreductase (EC 1.1.1.1), encoded by EABAIN_11850.
- NAD + Tyrosol <=> H+ + NADH + 4-Hydroxyphenylacetaldehyde in the cytosol. 4-Hydroxyphenylethanol:NAD+ oxidoreductase (EC 1.1.1.1), encoded by EABAIN_11850.
Subsystem: toluene degradation to benzoate

- H+ + NADPH + Hg2+ => NADP + Hg in the cytosol. Hg:NADP+ oxidoreductase (EC 1.16.1.1), encoded by EABAIN_00225 or EABAIN_04530 or EABAIN_11385.
Subsystem: phenylmercury acetate degradation

- NADP + Tropine <=> H+ + NADPH + Tropinone in the cytosol. pseudotropine:NADP+ 3-oxidoreductase (EC 1.1.1.206), encoded by EABAIN_04195.
- H+ + NADPH + Tropinone <=> NADP + Pseudotropine in the cytosol. pseudotropine:NADP+ 3-oxidoreductase (EC 1.1.1.206), encoded by EABAIN_04195.
Subsystem: calystegine biosynthesis

- CTP + Ribitol 5-phosphate <=> PPi + H+ + CDP-ribitol in the cytosol. CTP:D-ribitol-5-phosphate cytidylyltransferase (EC 2.7.7.40), encoded by EABAIN_01270.
Subsystem: PWY-8416

- H+ + FAD + Sorbitol => L-Sorbose + FADH2 in the cytosol. D-Sorbitol:(acceptor) 1-oxidoreductase (EC 1.1.99.21), encoded by EABAIN_05235.
Subsystem: L-ascorbate biosynthesis III

- H+ + FAD + Sorbitol => L-Sorbose + FADH2 in the cytosol. D-Sorbitol:(acceptor) 1-oxidoreductase (EC 1.1.99.21), encoded by EABAIN_05235.
Subsystem: 2-keto-L-gulonate biosynthesis

- NAD + Dulcose <=> H+ + NADH + D-Tagatose in the cytosol. Galactitol:NAD+ 2-oxidoreductase (EC 1.1.1.16), encoded by EABAIN_05235.
Subsystem: D-altritol and galactitol degradation

- H2O + L-Gulonolactone <=> H+ + Gulonate in the cytosol. L-Gulono-1,4-lactone lactonohydrolase (EC 3.1.1.17), no gene assigned.
Subsystem: D-galactose degradation II

- NAD + BDOH <=> H+ + NADH + ACTN in the cytosol. (R,R)-Butane-2,3-diol:NAD+ oxidoreductase (EC 1.1.1.4, 1.1.1.74), encoded by EABAIN_05230.
Subsystem: (R,R)-butanediol degradation

- NAD + BDOH <=> H+ + NADH + ACTN in the cytosol. (R,R)-Butane-2,3-diol:NAD+ oxidoreductase (EC 1.1.1.4, 1.1.1.74), encoded by EABAIN_05230.
Subsystem: (R,R)-butanediol biosynthesis

- ATP + CoA + 2-Furoate => PPi + AMP + 2-Furoyl-CoA in the cytosol. 2-Furoate:CoA ligase (AMP-forming) (EC 6.2.1.31), encoded by EABAIN_03965.
Subsystem: 5-hydroxymethylfurfural degradation

- ATP + CoA + 2-Furoate => PPi + AMP + 2-Furoyl-CoA in the cytosol. 2-Furoate:CoA ligase (AMP-forming) (EC 6.2.1.31), encoded by EABAIN_03965.
Subsystem: furfural degradation

- 5-Dehydroquinate => H2O + 3-Dehydroshikimate in the cytosol. 3-Dehydroquinate hydro-lyase (EC 4.2.1.10), encoded by EABAIN_08860.
Subsystem: gallate biosynthesis

- 5-Dehydroquinate => H2O + 3-Dehydroshikimate in the cytosol. 3-Dehydroquinate hydro-lyase (EC 4.2.1.10), encoded by EABAIN_08860.
Subsystem: quinate degradation I

- O-Acetyl-L-serine + Pyrazole => H+ + Acetate + beta-Pyrazol-1-ylalanine in the cytosol. O3-acetyl-L-serine:pyrazole 1-(2-amino-2-carboxyethyl)transferase (EC 2.5.1.51), encoded by EABAIN_04235.
Subsystem: beta-pyrazole-1-ylalanine biosynthesis

- H+ + 2-Oxo-5-guanidinopentanoate => CO2 + 4-Guanidinobutanal in the cytosol. 2-oxo-5-Guanidinopentanoate carboxy-lyase (EC 4.1.1.75), encoded by EABAIN_06315 or EABAIN_06475 or EABAIN_11345.
Subsystem: L-arginine degradation VIII (arginine oxidase pathway)

- Pyruvate + L-Arginine <=> L-Alanine + 2-Oxo-5-guanidinopentanoate in the cytosol. L-arginine:pyruvate aminotransferase (EC 2.6.1.84), encoded by EABAIN_00200 or EABAIN_10010.
- H+ + 2-Oxo-5-guanidinopentanoate => CO2 + 4-Guanidinobutanal in the cytosol. 2-oxo-5-Guanidinopentanoate carboxy-lyase (EC 4.1.1.75), encoded by EABAIN_06315 or EABAIN_06475 or EABAIN_11345.
Subsystem: L-arginine degradation IX (arginine:pyruvate transaminase pathway)

- H+ + 2-Oxo-5-guanidinopentanoate => CO2 + 4-Guanidinobutanal in the cytosol. 2-oxo-5-Guanidinopentanoate carboxy-lyase (EC 4.1.1.75), encoded by EABAIN_06315 or EABAIN_06475 or EABAIN_11345.
Subsystem: L-arginine degradation XII

- H+ + L-Alanine + Pimeloyl-CoA => CO2 + CoA + 8-Amino-7-oxononanoate in the cytosol. 6-Carboxyhexanoyl-CoA:L-alanine C-carboxyhexanoyltransferase (decarboxylating) (EC 2.3.1.47), no gene assigned.
Subsystem: 8-amino-7-oxononanoate biosynthesis III

- H+ + L-Alanine + Pimeloyl-CoA => CO2 + CoA + 8-Amino-7-oxononanoate in the cytosol. 6-Carboxyhexanoyl-CoA:L-alanine C-carboxyhexanoyltransferase (decarboxylating) (EC 2.3.1.47), no gene assigned.
Subsystem: 8-amino-7-oxononanoate biosynthesis II

- 4-Methyl-5--2-phosphoethyl-thiazole + 4-Amino-2-methyl-5-diphosphomethylpyrimidine => PPi + Thiamine phosphate in the cytosol. 2-methyl-4-amino-5-hydroxymethylpyrimidine-diphosphate:4-methyl-5-(2-phosphoethyl)-thiazole 2-methyl-4-aminopyridine-5-methenyltransferase (EC 2.5.1.3), encoded by EABAIN_06790.
- H+ + 4-Amino-2-methyl-5-diphosphomethylpyrimidine + 2-(2-Carboxy-4-methylthiazol-5-yl)ethyl phosphate => PPi + CO2 + Thiamine phosphate in the cytosol. thiamine-phosphate diphosphorylase (EC 2.5.1.3), encoded by EABAIN_06790.
Subsystem: thiamine diphosphate biosynthesis II (Bacillus)

- 4-Methyl-5--2-phosphoethyl-thiazole + 4-Amino-2-methyl-5-diphosphomethylpyrimidine => PPi + Thiamine phosphate in the cytosol. 2-methyl-4-amino-5-hydroxymethylpyrimidine-diphosphate:4-methyl-5-(2-phosphoethyl)-thiazole 2-methyl-4-aminopyridine-5-methenyltransferase (EC 2.5.1.3), encoded by EABAIN_06790.
- H+ + 4-Amino-2-methyl-5-diphosphomethylpyrimidine + 2-(2-Carboxy-4-methylthiazol-5-yl)ethyl phosphate => PPi + CO2 + Thiamine phosphate in the cytosol. thiamine-phosphate diphosphorylase (EC 2.5.1.3), encoded by EABAIN_06790.
Subsystem: thiamine diphosphate biosynthesis I (E. coli)

- S-Adenosyl-L-methionine + 8-Amino-7-oxononanoate <=> 7-8-Diaminononanoate + S-Adenosyl-4-methylthio-2-oxobutanoate in the cytosol. S-Adenosyl-L-methionine:8-amino-7-oxononanoate aminotransferase (EC 2.6.1.62), encoded by EABAIN_04320.
Subsystem: biotin biosynthesis from 8-amino-7-oxononanoate I

- ATP + L-Fuculose => H+ + ADP + L-Fuculose1-phosphate in the cytosol. ATP:L-fuculose 1-phosphotransferase (EC 2.7.1.51), encoded by EABAIN_07750.
Subsystem: D-arabinose degradation I

- ATP + L-Fuculose => H+ + ADP + L-Fuculose1-phosphate in the cytosol. ATP:L-fuculose 1-phosphotransferase (EC 2.7.1.51), encoded by EABAIN_07750.
Subsystem: fucose degradation

- H2O + NAD + 4-Trimethylammoniobutanal <=> 2 H+ + NADH + gamma-butyrobetaine in the cytosol. 4-Trimethylammoniobutanal:NAD+ 1-oxidoreductase (EC 1.2.1.3, 1.1.1.70), encoded by EABAIN_11850.
Subsystem: L-carnitine biosynthesis

- H2O + NAD + Protocatechuatealdehyde <=> 2 H+ + NADH + Homoprotocatechuate in the cytosol. 3,4-Dihydroxyphenylacetaldehyde:NAD+ oxidoreductase (EC 1.2.1.3, 1.1.1.70), encoded by EABAIN_11850.
Subsystem: 4-nitrotoluene degradation I

- H2O + NAD + Protocatechuatealdehyde <=> 2 H+ + NADH + Homoprotocatechuate in the cytosol. 3,4-Dihydroxyphenylacetaldehyde:NAD+ oxidoreductase (EC 1.2.1.3, 1.1.1.70), encoded by EABAIN_11850.
Subsystem: p-cymene degradation to p-cumate

- H2O + NAD + Protocatechuatealdehyde <=> 2 H+ + NADH + Homoprotocatechuate in the cytosol. 3,4-Dihydroxyphenylacetaldehyde:NAD+ oxidoreductase (EC 1.2.1.3, 1.1.1.70), encoded by EABAIN_11850.
Subsystem: (-)-dehydrodiconiferyl alcohol degradation

- 4-Carboxymuconolactone <=> H+ + 3-Carboxy-cis,cis-muconate in the cytosol. 2-Carboxy-2,5-dihydro-5-oxofuran-2-acetate lyase (decyclizing) (EC 5.5.1.2), encoded by EABAIN_08855.
Subsystem: protocatechuate degradation II (ortho-cleavage pathway)

- L-Glutamate5-semialdehyde => H2O + H+ + 1-Pyrroline-5-carboxylate in the cytosol. L-glutamate 5-semialdehyde dehydratase (spontaneous), no gene assigned.
- L-Proline + Ubiquinone-8 => H+ + 1-Pyrroline-5-carboxylate + Ubiquinol-8 in the cytosol. proline oxidase (EC 1.5.1.2), encoded by EABAIN_08070 or EABAIN_10540.
Subsystem: L-proline degradation I

- L-Glutamate5-semialdehyde => H2O + H+ + 1-Pyrroline-5-carboxylate in the cytosol. L-glutamate 5-semialdehyde dehydratase (spontaneous), no gene assigned.
Subsystem: ethylene biosynthesis II (microbes)

- L-Glutamate5-semialdehyde => H2O + H+ + 1-Pyrroline-5-carboxylate in the cytosol. L-glutamate 5-semialdehyde dehydratase (spontaneous), no gene assigned.
Subsystem: indolmycin biosynthesis

- H2O + Phytate => Phosphate + H+ + Inositol 1,2,3,5,6-pentakisphosphate in the cytosol. myo-inositol-hexakisphosphate 4-phosphohydrolase (EC 3.1.3.62, 3.1.3.26), encoded by EABAIN_01940 or EABAIN_01945 or EABAIN_02545.
- H2O + Phytate => Phosphate + 6 H+ + (1R,2R,3S,4R,5S,6S)-6-hydroxycyclohexane-1,2,3,4,5-pentayl pentakis(phosphate) in the cytosol. myo-inositol-hexakisphosphate 4-phosphohydrolase (EC 3.1.3.62, 3.1.3.26), encoded by EABAIN_01940 or EABAIN_01945 or EABAIN_02545.
Subsystem: phytate degradation I

- H2O + Phytate => Phosphate + H+ + Inositol 1,2,3,5,6-pentakisphosphate in the cytosol. myo-inositol-hexakisphosphate 4-phosphohydrolase (EC 3.1.3.62, 3.1.3.26), encoded by EABAIN_01940 or EABAIN_01945 or EABAIN_02545.
Subsystem: phytate degradation II

- H2O + Phytate => Phosphate + H+ + Inositol 1,2,3,5,6-pentakisphosphate in the cytosol. myo-inositol-hexakisphosphate 4-phosphohydrolase (EC 3.1.3.62, 3.1.3.26), encoded by EABAIN_01940 or EABAIN_01945 or EABAIN_02545.
Subsystem: D-myo-inositol (1,3,4)-trisphosphate biosynthesis

- H2O + Guanosine 5'-triphosphate,3'-diphosphate => Phosphate + H+ + Guanosine 3',5'-bis(diphosphate) in the cytosol. Guanosine 3'-diphosphate 5'-triphosphate 5'-phosphohydrolase (EC 3.6.1.40), no gene assigned.
Subsystem: polyphosphate metabolism

- H2O + 1,8-Diazacyclotetradecane-2,9-dione <=> N-(6-Aminohexanoyl)-6-aminohexanoate in the cytosol. 1,8-Diazacyclotetradecane-2,9-dione lactamhydrolase (EC 3.5.2.12), encoded by EABAIN_01010.
- H2O + NADP + 6-Oxohexanoate <=> 2 H+ + NADPH + Adipate in the cytosol. 6-Oxohexanoate:NADP oxidoreductase (EC 1.2.1.4), no gene assigned.
Subsystem: nylon-6 oligomer degradation

- ATP + Toxopyrimidine => H+ + ADP + 4-Amino-5-phosphomethyl-2-methylpyrimidine in the cytosol. ATP:4-amino-5-hydroxymethyl-2-methylpyrimidine 5-phosphotransferase (EC 2.7.1.49), encoded by EABAIN_06795.
- H+ + ATP + 4-Amino-5-phosphomethyl-2-methylpyrimidine <=> ADP + 4-Amino-2-methyl-5-diphosphomethylpyrimidine in the cytosol. ATP:4-amino-2-methyl-5-phosphomethylpyrimidine phosphotransferase (EC 2.7.4.7), encoded by EABAIN_06795.
Subsystem: hydroxymethylpyrimidine salvage

- ATP + 6-hydroxymethyl dihydropterin => H+ + AMP + 2-Amino-4-hydroxy-6-hydroxymethyl-7-8-dihydropteridinediphosphate in the cytosol. ATP:2-amino-4-hydroxy-6-hydroxymethyl-7,8-dihydropteridine 6'-pyrophosphotransferase (EC 2.7.6.3), encoded by EABAIN_06155.
- ATP + 2-amino-6-[1-hydroxyethyl]-7-methyl-7,8-dihydropterin => 2 H+ + AMP + [1-(2-amino-7-methyl-4-oxo-7,8-dihydro-3H-pteridin-6-yl)]ethyl diphosphate in the cytosol. 2-amino-4-hydroxy-6-hydroxymethyldihydropteridine diphosphokinase (EC 2.7.6.3), encoded by EABAIN_06155.
Subsystem: 6-hydroxymethyl-dihydropterin diphosphate biosynthesis II (Methanocaldococcus)

- ATP + 6-hydroxymethyl dihydropterin => H+ + AMP + 2-Amino-4-hydroxy-6-hydroxymethyl-7-8-dihydropteridinediphosphate in the cytosol. ATP:2-amino-4-hydroxy-6-hydroxymethyl-7,8-dihydropteridine 6'-pyrophosphotransferase (EC 2.7.6.3), encoded by EABAIN_06155.
- ATP + 2-amino-6-[1-hydroxyethyl]-7-methyl-7,8-dihydropterin => 2 H+ + AMP + [1-(2-amino-7-methyl-4-oxo-7,8-dihydro-3H-pteridin-6-yl)]ethyl diphosphate in the cytosol. 2-amino-4-hydroxy-6-hydroxymethyldihydropteridine diphosphokinase (EC 2.7.6.3), encoded by EABAIN_06155.
Subsystem: 6-hydroxymethyl-dihydropterin diphosphate biosynthesis V (Pyrococcus)

- NAD + Morphine <=> H+ + NADH + Morphinone in the cytosol. morphine:NAD+ 6-oxidoreductase (EC 1.1.1.218), encoded by EABAIN_01540 or EABAIN_01890 or EABAIN_10490.
- NADP + Morphine <=> H+ + NADPH + Morphinone in the cytosol. morphine:NAD(P)+ 6-oxidoreductase (EC 1.1.1.218), encoded by EABAIN_01540 or EABAIN_01890 or EABAIN_10490.
Subsystem: morphine biosynthesis

- NAD + L-Rhamnofuranose <=> H+ + NADH + L-Rhamno-1,4-lactone in the cytosol. L-Rhamnofuranose:NAD+ 1-oxidoreductase (EC 1.1.1.173), encoded by EABAIN_04195.
- NAD + L-Fucose <=> H+ + NADH + L-Fucono-1,5-lactone in the cytosol. L-fucose:NAD+ 1-oxidoreductase (EC 1.1.1.173), encoded by EABAIN_04195.
Subsystem: L-rhamnose degradation II

- NAD + L-Rhamnofuranose <=> H+ + NADH + L-Rhamno-1,4-lactone in the cytosol. L-Rhamnofuranose:NAD+ 1-oxidoreductase (EC 1.1.1.173), encoded by EABAIN_04195.
- NAD + L-Fucose <=> H+ + NADH + L-Fucono-1,5-lactone in the cytosol. L-fucose:NAD+ 1-oxidoreductase (EC 1.1.1.173), encoded by EABAIN_04195.
Subsystem: L-rhamnose degradation III

- Acetyl-CoA + Myristoyl-CoA <=> CoA + 3-Oxopalmitoyl-CoA in the cytosol. myristoyl-CoA:acetylCoA C-myristoyltransferase (EC 2.3.1.9, 2.3.1.16), encoded by EABAIN_08110 or EABAIN_09725.
Subsystem: Spodoptera littoralis pheromone biosynthesis

- O-Acetyl-L-serine + 3,4-Dihydroxypyridine <=> 2 H+ + Acetate + 3-(3,4-Dihydroxypyridin-1-yl)-L-alanine in the cytosol. O3-Acetyl-L-serine acetate-lyase (adding 3,4-dihydroxypyridin-1-yl) (EC 2.5.1.52), encoded by EABAIN_04235.
Subsystem: mimosine biosynthesis

- 2-Oxoglutarate + N2-Succinyl-L-ornithine <=> L-Glutamate + N-Succinyl-L-glutamate 5-semialdehyde in the cytosol. N2-succinyl-L-ornithine:2-oxoglutarate 5-aminotransferase (EC 2.6.1.81), encoded by EABAIN_04320.
Subsystem: L-arginine degradation II (AST pathway)

- S-Adenosyl-L-methionine + Zymosterol => H+ + S-Adenosyl-homocysteine + Fecosterol in the cytosol. S-Adenosyl-L-methionine:zymosterol C-methyltransferase (EC 2.1.1.41), encoded by EABAIN_10635.
- S-Adenosyl-L-methionine + Cycloartenol => H+ + S-Adenosyl-homocysteine + 24-Methylenecycloartanol in the cytosol. rxn07312 (EC 2.1.1.41), encoded by EABAIN_10635.
Subsystem: phytosterol biosynthesis (plants)

- S-Adenosyl-L-methionine + Zymosterol => H+ + S-Adenosyl-homocysteine + Fecosterol in the cytosol. S-Adenosyl-L-methionine:zymosterol C-methyltransferase (EC 2.1.1.41), encoded by EABAIN_10635.
- S-Adenosyl-L-methionine + Cycloartenol => H+ + S-Adenosyl-homocysteine + 24-Methylenecycloartanol in the cytosol. rxn07312 (EC 2.1.1.41), encoded by EABAIN_10635.
Subsystem: ergosterol biosynthesis I

- S-Adenosyl-L-methionine + Zymosterol => H+ + S-Adenosyl-homocysteine + Fecosterol in the cytosol. S-Adenosyl-L-methionine:zymosterol C-methyltransferase (EC 2.1.1.41), encoded by EABAIN_10635.
- S-Adenosyl-L-methionine + Cycloartenol => H+ + S-Adenosyl-homocysteine + 24-Methylenecycloartanol in the cytosol. rxn07312 (EC 2.1.1.41), encoded by EABAIN_10635.
Subsystem: 24-epi-campesterol, fucosterol, and clionasterol biosynthesis (diatoms)

- H+ + ATP + 4-Amino-5-phosphomethyl-2-methylpyrimidine <=> ADP + 4-Amino-2-methyl-5-diphosphomethylpyrimidine in the cytosol. ATP:4-amino-2-methyl-5-phosphomethylpyrimidine phosphotransferase (EC 2.7.4.7), encoded by EABAIN_06795.
Subsystem: 4-amino-2-methyl-5-diphosphomethylpyrimidine biosynthesis

- H2O + LTD4 <=> Glycine + LTE4 in the cytosol. rxn03427 (EC 3.4.13.19), encoded by EABAIN_01455 or EABAIN_08030.
Subsystem: leukotriene biosynthesis

- H2O + LTD4 <=> Glycine + LTE4 in the cytosol. rxn03427 (EC 3.4.13.19), encoded by EABAIN_01455 or EABAIN_08030.
Subsystem: gliotoxin biosynthesis

- H2O + LTD4 <=> Glycine + LTE4 in the cytosol. rxn03427 (EC 3.4.13.19), encoded by EABAIN_01455 or EABAIN_08030.
Subsystem: peptido-conjugates in tissue regeneration biosynthesis

- H2O + LTD4 <=> Glycine + LTE4 in the cytosol. rxn03427 (EC 3.4.13.19), encoded by EABAIN_01455 or EABAIN_08030.
Subsystem: arachidonate metabolites biosynthesis

- NAD + 6-Hydroxyhexanoate <=> H+ + NADH + 6-Oxohexanoate in the cytosol. 6-Hydroxyhexanoate:NAD oxidoreductase (EC 1.1.1.258), encoded by EABAIN_09850.
- H2O + NADP + 6-Oxohexanoate <=> 2 H+ + NADPH + Adipate in the cytosol. 6-Oxohexanoate:NADP oxidoreductase (EC 1.2.1.4), no gene assigned.
Subsystem: cyclohexanol degradation

- 4 H2O + 4 ATP + 4 L-Glutamine + Adenosyl cobyrinate diamide => 4 Phosphate + 4 H+ + 4 ADP + 4 L-Glutamate + Adenosylcobyric acid in the cytosol. adenosylcobyric acid synthase (glutamine-hydrolysing) (EC 6.3.5.10), encoded by EABAIN_05915.
Subsystem: adenosylcobinamide-GDP biosynthesis from cobyrinate a,c-diamide